# Pantothenate and CoA biosynthesis - Corynebacterium diphtheriae PW8
KEGG pathway cdw00770
Organism: Corynebacterium diphtheriae PW8 (Prokaryotes > Bacteria > Actinomycetota > Corynebacterium)
The steps and any description are KEGG's general ones. This genome's genes are matched to them by orthology.
Class: Metabolism > Metabolism of cofactors and vitamins

Coenzyme A biosynthesis, pantothenate => CoA (module M00120, complete in this genome)
1. Pantothenate => D-4'-Phosphopantothenate. ATP + Pantothenate <=> ADP + D-4'-Phosphopantothenate (R03018, EC 2.7.1.33). Catalysed by type I pantothenate kinase: CDPW8_0897.
2. D-4'-Phosphopantothenate => (R)-4'-Phosphopantothenoyl-L-cysteine. CTP + D-4'-Phosphopantothenate + L-Cysteine <=> CMP + Diphosphate + (R)-4'-Phosphopantothenoyl-L-cysteine (R04231, EC 6.3.2.5). Catalysed by phosphopantothenoylcysteine decarboxylase / phosphopantothenate---cysteine ligase: dfp (CDPW8_1304).
3. (R)-4'-Phosphopantothenoyl-L-cysteine => Pantetheine 4'-phosphate. (R)-4'-Phosphopantothenoyl-L-cysteine <=> Pantetheine 4'-phosphate + CO2 (R03269, EC 4.1.1.36). Catalysed by phosphopantothenoylcysteine decarboxylase / phosphopantothenate---cysteine ligase: dfp.
4. Pantetheine 4'-phosphate <=> Dephospho-CoA. ATP + Pantetheine 4'-phosphate <=> Diphosphate + Dephospho-CoA (R03035, EC 2.7.7.3). Catalysed by pantetheine-phosphate adenylyltransferase: coaD (CDPW8_1117).
5. Dephospho-CoA => CoA. ATP + Dephospho-CoA <=> ADP + CoA (R00130, EC 2.7.1.24). Catalysed by dephospho-CoA kinase: coaE (CDPW8_1129).

Pantothenate biosynthesis, valine/L-aspartate => pantothenate (module M00119, partly present)
1. L-Valine <=> 3-Methyl-2-oxobutanoic acid. L-Valine + 2-Oxoglutarate <=> 3-Methyl-2-oxobutanoic acid + L-Glutamate (R01214, EC 2.6.1.42). Catalysed by branched-chain amino acid aminotransferase: ilvE (CDPW8_1625).
2. 3-Methyl-2-oxobutanoic acid => 2-Dehydropantoate. 5,10-Methylenetetrahydrofolate + 3-Methyl-2-oxobutanoic acid + H2O <=> Tetrahydrofolate + 2-Dehydropantoate (R01226, EC 2.1.2.11). Catalysed by 3-methyl-2-oxobutanoate hydroxymethyltransferase: panB (CDPW8_2338).
3. 2-Dehydropantoate <=> (R)-Pantoate. (R)-Pantoate + NADP+ <=> 2-Dehydropantoate + NADPH + H+ (R02472, EC 1.1.1.169). Catalysed by 2-dehydropantoate 2-reductase: CDPW8_0916.
4. New starting compound: L-Aspartate => beta-Alanine. Reaction R00489. No gene is listed for this step.
5. (R)-Pantoate + beta-Alanine => Pantothenate. ATP + (R)-Pantoate + beta-Alanine <=> AMP + Diphosphate + Pantothenate (R02473, EC 6.3.2.1). Catalysed by pantoate--beta-alanine ligase: panC1 (CDPW8_1957), panC2 (CDPW8_2337).

Further reactions
  CoA + Apo-[acyl-carrier protein] => Acyl-carrier protein + Adenosine 3',5'-bisphosphate. CoA + Apo-[acyl-carrier protein] <=> Adenosine 3',5'-bisphosphate + Acyl-carrier protein (R01625, EC 2.7.8.7). Catalysed by holo-[acyl-carrier protein] synthase: acpS (CDPW8_1817); enterobactin synthetase component D / holo-[acyl-carrier protein] synthase: pptA (CDPW8_1463).
  Acyl-carrier protein => Pantetheine 4'-phosphate + Apo-[acyl-carrier protein]. Acyl-carrier protein + H2O <=> Pantetheine 4'-phosphate + Apo-[acyl-carrier protein] (R01623, EC 3.1.4.14). Catalysed by [acyl-carrier-protein] phosphodiesterase: CDPW8_1464.
  Pyruvate => (S)-2-Acetolactate. (S)-2-Acetolactate + CO2 <=> 2 Pyruvate (R00226, EC 2.2.1.6). Catalysed by acetolactate synthase I/II/III large subunit: ilvB (CDPW8_1074); acetolactate synthase I/III small subunit: ilvN (CDPW8_1075).
  (S)-2-Acetolactate => (R)-2,3-Dihydroxy-3-methylbutanoate. (R)-2,3-Dihydroxy-3-methylbutanoate + NADP+ <=> (S)-2-Acetolactate + NADPH + H+ (R04439, EC 1.1.1.86). Catalysed by ketol-acid reductoisomerase: ilvC (CDPW8_1076).
  (R)-2,3-Dihydroxy-3-methylbutanoate => 3-Methyl-2-oxobutanoic acid. (R)-2,3-Dihydroxy-3-methylbutanoate <=> 3-Methyl-2-oxobutanoic acid + H2O (R04441, EC 4.2.1.9). Catalysed by dihydroxy-acid dehydratase: ilvD (CDPW8_1072).
  Pantetheine => Pantetheine 4'-phosphate. ATP + Pantetheine <=> ADP + Pantetheine 4'-phosphate (R02971, EC 2.7.1.33). Catalysed by type I pantothenate kinase: CDPW8_0897.
  N-((R)-Pantothenoyl)-L-cysteine => (R)-4'-Phosphopantothenoyl-L-cysteine. ATP + N-((R)-Pantothenoyl)-L-cysteine <=> ADP + (R)-4'-Phosphopantothenoyl-L-cysteine (R04391, EC 2.7.1.33). Catalysed by type I pantothenate kinase: CDPW8_0897.

Modules complete in this genome
  Valine/isoleucine biosynthesis, pyruvate => valine / 2-oxobutanoate => isoleucine (M00019)
  Coenzyme A biosynthesis, pantothenate => CoA (M00120)
